# Cardiolipin Biosynthesis CL(12:0/i-12:0/i-21:0/23:0) (PW269287)

Organism: Mus musculus
Category: Metabolic
Propagated by homology from PW194799

## Summary
Cardiolipin (CL) is an important component of the inner mitochondrial membrane where it constitutes about 20% of the total lipid composition. It is essential for the optimal function of numerous enzymes that are involved in mitochondrial energy metabolism (Wikipedia). Cardiolipin biosynthesis occurs mainly in the mitochondria, but there also exists an alternative synthesis route for CDP-diacylglycerol that takes place in the endoplasmic reticulum. This second route may supplement this pathway. All membrane-localized enzymes are coloured dark green in the image. First, dihydroxyacetone phosphate (or glycerone phosphate) from glycolysis is used by the cytosolic enzyme glycerol-3-phosphate dehydrogenase [NAD(+)] to synthesize sn-glycerol 3-phosphate. Second, the mitochondrial outer membrane enzyme glycerol-3-phosphate acyltransferase esterifies an acyl-group to the sn-1 position of sn-glycerol 3-phosphate to form 1-acyl-sn-glycerol 3-phosphate (lysophosphatidic acid or LPA). Third, the enzyme 1-acyl-sn-glycerol-3-phosphate acyltransferase converts LPA into phosphatidic acid (PA or 1,2-diacyl-sn-glycerol 3-phosphate) by esterifying an acyl-group to the sn-2 position of the glycerol backbone. PA is then transferred to the inner mitochondrial membrane to continue cardiolipin synthesis. Fourth, magnesium-dependent phosphatidate cytidylyltransferase catalyzes the conversion of PA into CDP-diacylglycerol. Fifth, CDP-diacylglycerol--glycerol-3-phosphate 3-phosphatidyltransferase synthesizes phosphatidylglycerophosphate (PGP). Sixth, phosphatidylglycerophosphatase and protein-tyrosine phosphatase dephosphorylates PGP to form phosphatidylglycerol (PG). Last, cardiolipin synthase catalyzes the synthesis of cardiolipin by transferring a phosphatidyl group from a second CDP-diacylglycerol to PG. It requires a divalent metal cation cofactor.